Cofactor and Prosthetic Group Metabolism in an organism or community that the file does not name
Subsystem of SRR9275018.asm1 (Gibbons-Lab/2021_microbiome_course_data), a genome-scale metabolic model of an organism or community that the file does not name. It holds 17 reactions and 15 genes.
The model file names no subsystems; reactions are grouped by the subsystem or pathway that their identifiers have in BiGG, VMH, KEGG or MetaCyc, so a group may be only a fragment of its pathway.

- 4-(cytidine 5'-diphospho)-2-C-methyl-D-erythritol + ATP => 2-phospho-4-(cytidine 5'-diphospho)-2-C-methyl-D-erythritol + ADP + H+ in the cytosol. 4-(cytidine 5'-diphospho)-2-C-methyl-D-erythritol kinase, encoded by k141_2_244.
- ATP + Dephospho-CoA => ADP + CoA + H+ in the cytosol. Dephospho-CoA kinase, encoded by k141_39_34.
- ATP + GTP => AMP + Guanosine 3'-diphosphate 5'-triphosphate + H+ in the cytosol. ATP:GTP 3'-diphosphotransferase (EC 2.7.6.5), encoded by k141_18_2 or k141_18_36.
- 4-Amino-5-hydroxymethyl-2-methylpyrimidine + ATP => 4-Amino-2-methyl-5-phosphomethylpyrimidine + ADP + H+ in the cytosol. Hydroxymethylpyrimidine kinase (ATP), encoded by k141_10_16.
- ATP + H+ + Lipoate => Lipoyl-AMP + Diphosphate in the cytosol. Lipoate-ATP adenylate transferase, encoded by k141_58_49.
- ATP + NAD+ => ADP + NADP+ + H+ in the cytosol. NAD kinase, encoded by k141_39_84.
- ATP + Pyridoxal => ADP + Pyridoxal 5'-phosphate + H+ in the cytosol. Pyridoxal kinase, encoded by k141_10_16.
- ATP + Riboflavin C17H20N4O6 => ADP + FMN C17H19N4O9P + H+ in the cytosol. Riboflavin kinase, encoded by k141_64_30.
- ATP + FMN C17H19N4O9P + H+ => FAD + Diphosphate in the cytosol. FMN adenylyltransferase, encoded by k141_64_30.
- 4-(1-D-Ribitylamino)-5-aminouracil + 3,4-dihydroxy-2-butanone 4-phosphate => 6,7-Dimethyl-8-(1-D-ribityl)lumazine + 2 H2O + Phosphate in the cytosol. Riboflavin synthase, no gene assigned.
- Fe2+ + Staphyloferrin A <=> Iron bound extracellular staphyloferrin A in the extracellular space. Staphyloferrin A Mediated Iron Acquisition, encoded by k141_39_39.
- Fe2+ + Staphyloferrin B <=> Iron bound extracellular staphyloferrin B in the extracellular space. Staphyloferrin B Mediated Iron Acquisition, encoded by k141_39_39.
- Hydrogen peroxide + Reduced thioredoxin => 2 H2O + Oxidized thioredoxin in the cytosol. Hydrogen peroxide reductase (thioredoxin) (EC 1.11.1.15, 1.11.1.16), encoded by k141_2_206 or k141_53_24 or k141_58_57 or (k141_2_206 and k141_58_57).
- ATP + L-Cysteine + 1-deoxy-D-xylulose 5-phosphate + L-Tyrosine => 4-Hydroxy-benzyl alcohol + 4-Methyl-5-(2-phosphoethyl)-thiazole + L-Alanine + AMP + CO2 + H2O + Diphosphate + H+ in the cytosol. Thiazole phosphate synthesis, encoded by k141_18_64.
- GcvH N6-(lipoyl)lysine + Glycine + H+ => CO2 + S-Aminomethyldihydrolipoylprotein (gcvH) in the cytosol. Glycine-cleavage complex, encoded by k141_58_53.
- S-Aminomethyldihydrolipoylprotein (gcvH) + 5,6,7,8-Tetrahydrofolate => Dihydrolipolprotein (gcvH) + 5,10-Methylenetetrahydrofolate + Ammonium in the cytosol. Glycine cleavage complex, encoded by k141_58_53.
- Dihydrolipolprotein (gcvH) + NAD+ <=> GcvH N6-(lipoyl)lysine + H+ + NADH in the cytosol. Glycine-cleavage complex, encoded by k141_39_116 and k141_58_53.